Cardiolipin Biosynthesis CL(a-13:0/a-25:0/i-18:0/a-21:0) (SMP0045154, PW046058)

Organism: Homo sapiens
Category: Disease

Description
Cardiolipin (CL) is an important component of the inner mitochondrial membrane where it constitutes about 20% of the total lipid composition. It is essential for the optimal function of numerous enzymes that are involved in mitochondrial energy metabolism. (Wikipedia) Cardiolipin biosynthesis occurs mainly in the mitochondria, but there also exists an alternative synthesis route for CDP-diacylglycerol that takes place in the endoplasmic reticulum. This second route may supplement this pathway. All membrane-localized enzymes are coloured dark green in the image. First, dihydroxyacetone phosphate (or glycerone phosphate) from glycolysis is used by the cytosolic enzyme glycerol-3-phosphate dehydrogenase [NAD(+)] to synthesize sn-glycerol 3-phosphate. Second, the mitochondrial outer membrane enzyme glycerol-3-phosphate acyltransferase esterifies an acyl-group to the sn-1 position of sn-glycerol 3-phosphate to form 1-acyl-sn-glycerol 3-phosphate (lysophosphatidic acid or LPA). Third, the enzyme 1-acyl-sn-glycerol-3-phosphate acyltransferase converts LPA into phosphatidic acid (PA or 1,2-diacyl-sn-glycerol 3-phosphate) by esterifying an acyl-group to the sn-2 position of the glycerol backbone. PA is then transferred to the inner mitochondrial membrane to continue cardiolipin synthesis. Fourth, magnesium-dependent phosphatidate cytidylyltransferase catalyzes the conversion of PA into CDP-diacylglycerol. Fifth, CDP-diacylglycerol--glycerol-3-phosphate 3-phosphatidyltransferase synthesizes phosphatidylglycerophosphate (PGP). Sixth, phosphatidylglycerophosphatase and protein-tyrosine phosphatase dephosphorylates PGP to form phosphatidylglycerol (PG). Last, cardiolipin synthase catalyzes the synthesis of cardiolipin by transferring a phosphatidyl group from a second CDP-diacylglycerol to PG. It requires a divalent metal cation cofactor. Newly synthesized cardiolipins undergo remodeling, a process carried out by the enzyme tafazzin. A mutated tafazzin gene disrupts this post-synthetic remodeling and causes Barth syndrome (BTHS), an X-linked human disease (PMID: 16973164). BTHS patients seem to lack acyl specificity and consequently, many potential cardiolipin species can exist (PMID: 16226238).

Steps
1. NADH + Dihydroxyacetone phosphate + Hydrogen Ion => NAD + Glycerol 3-phosphate; enzyme: Glycerol-3-phosphate dehydrogenase [NAD(+)], cytoplasmic (GPD1)
2. Anteisotridecanoyl-CoA + Glycerol 3-phosphate => Coenzyme A + LPA(a-13:0/0:0); enzyme: Glycerol-3-phosphate acyltransferase 1, mitochondrial (GPAM)
3. Anteisopentacosanoyl-CoA + LPA(a-13:0/0:0) => Coenzyme A + PA(a-13:0/a-25:0); enzyme: 1-acyl-sn-glycerol-3-phosphate acyltransferase epsilon (AGPAT5)
4. Cytidine triphosphate + PA(a-13:0/a-25:0) => CDP-DG(a-13:0/a-25:0) + Pyrophosphate; enzyme: Phosphatidate cytidylyltransferase 2 (CDS2); EC 2.7.7.41
5. CDP-DG(a-13:0/a-25:0) + Glycerol 3-phosphate => PGP(a-13:0/a-25:0) + Cytidine monophosphate; enzyme: CDP-diacylglycerol--glycerol-3-phosphate 3-phosphatidyltransferase, mitochondrial (PGS1); EC 2.7.8.5
6. PGP(a-13:0/a-25:0) + Water => PG(a-13:0/a-25:0) + Phosphate; enzyme: Phosphatidylglycerophosphatase and protein-tyrosine phosphatase 1 (PTPMT1)
7. CDP-DG(i-18:0/a-21:0) + PG(a-13:0/a-25:0) => Cytidine monophosphate + CL(a-13:0/a-25:0/i-18:0/a-21:0); enzyme: Cardiolipin synthase (CRLS1)

Linked pathways
Glycolysis via Dihydroxyacetone phosphate

Proteins
Phosphatidate cytidylyltransferase 2 (CDS2, O95674); Cardiolipin synthase (CRLS1, Q9UJA2); CDP-diacylglycerol--glycerol-3-phosphate 3-phosphatidyltransferase, mitochondrial (PGS1, Q32NB8); Glycerol-3-phosphate acyltransferase 1, mitochondrial (GPAM, Q9HCL2); Glycerol-3-phosphate dehydrogenase [NAD(+)], cytoplasmic (GPD1, P21695); Phosphatidylglycerophosphatase and protein-tyrosine phosphatase 1 (PTPMT1, Q8WUK0); 1-acyl-sn-glycerol-3-phosphate acyltransferase epsilon (AGPAT5, Q9NUQ2)

Metabolites
Anteisopentacosanoyl-CoA; Anteisotridecanoyl-CoA; CDP-DG(a-13:0/a-25:0); CDP-DG(i-18:0/a-21:0); CL(a-13:0/a-25:0/i-18:0/a-21:0); Coenzyme A; Cytidine monophosphate; Cytidine triphosphate; Dihydroxyacetone phosphate; Glycerol 3-phosphate; Hydrogen Ion; LPA(a-13:0/0:0); NAD; NADH; PA(a-13:0/a-25:0); PG(a-13:0/a-25:0); PGP(a-13:0/a-25:0); Phosphate; Pyrophosphate; Water

References
PMID 16678169, PMID 21173190, PMID 22409430, PMID 18238778, PMID 16460752, PMID 24549054, PMID 7772607, PMID 14702039, PMID 17974005